Folate biosynthesis in Lentilactobacillus parabuchneri
Subsystem of KBase model GCF_001922025.1, a genome-scale metabolic model of Lentilactobacillus parabuchneri. It holds 12 reactions and 7 genes.
The model file names no subsystems; reactions are grouped by the subsystem or pathway that their identifiers have in BiGG, VMH, KEGG or MetaCyc, so a group may be only a fragment of its pathway.

1. chorismate:L-glutamine aminotransferase (rxn01257_c0), EC 2.6.1.85
   L-Glutamine + Chorismate ⇌ L-Glutamate + ADC  (cytosol)
   Genes: FAM21731_RS05065
   KEGG R01716

2. 7,8-dihydropteroate:L-glutamate ligase (ADP-forming) (rxn01603_c0), EC 6.3.2.12, 6.3.2.17
   ATP + L-Glutamate + Dihydropteroate → ADP + Phosphate + H+ + Dihydrofolate  (cytosol)
   Genes: FAM21731_RS11385 and FAM21731_RS12360
   KEGG R02237

3. Tetrahydrofolate:L-glutamate gamma-ligase (ADP-forming) (rxn00689_c0), EC 6.3.2.17
   ATP + L-Glutamate + Tetrahydrofolate → ADP + Phosphate + H+ + THF-L-glutamate  (cytosol)
   Genes: FAM21731_RS11385 and FAM21731_RS12360
   KEGG R00942

4. 4-amino-4-deoxychorismate pyruvate-lyase (rxn03841_c0), EC 4.1.3.38
   ADC → Pyruvate + H+ + ABEE  (cytosol)
   KEGG R05553

5. 2-amino-4-hydroxy-6-hydroxymethyl-7,8-dihydropteridine-diphosphate:4-aminobenzoate 2-amino-4-hydroxydihydropteridine-6-methenyltransferase (rxn02201_c0), EC 2.5.1.15
   ABEE + 2-Amino-4-hydroxy-6-hydroxymethyl-7-8-dihydropteridinediphosphate → PPi + H+ + Dihydropteroate  (cytosol)
   Genes: FAM21731_RS11380
   KEGG R03067

6. 2-amino-4-hydroxy-6-hydroxymethyl-7,8-dihydropteridine:4-aminobenzoate 2-amino-4-hydroxydihydropteridine-6-methenyltransferase (rxn02200_c0), EC 2.5.1.15
   ABEE + 6-hydroxymethyl dihydropterin ⇌ H2O + Dihydropteroate  (cytosol)
   Genes: FAM21731_RS11380
   KEGG R03066

7. GTP 8,9-hydrolase (rxn00302_c0), EC 3.5.4.16
   H2O + GTP → Formamidopyrimidine nucleoside triphosphate  (cytosol)
   Genes: FAM21731_RS11390
   KEGG R00428

8. formamidopyrimidine nucleoside triphosphate amidohydrolase (rxn03419_c0), EC 3.5.4.16
   H2O + Formamidopyrimidine nucleoside triphosphate ⇌ Formate + H+ + 2,5-Diaminopyrimidine nucleoside triphosphate  (cytosol)
   Genes: FAM21731_RS11390
   KEGG R05046

9. 2,5-Diaminopyrimidine nucleoside triphosphate mutase (rxn03421_c0), EC 3.5.4.16
   2,5-Diaminopyrimidine nucleoside triphosphate ⇌ 2,5-Diamino-6-(5'-triphosphoryl-3',4'-trihydroxy-2'-oxopentyl)- amino-4-oxopyrimidine  (cytosol)
   Genes: FAM21731_RS11390
   KEGG R05048

10. 2-Amino-4-hydroxy-6-(erythro-1,2,3-trihydroxypropyl) dihydropteridine triphosphate hydrolase (rxn03174_c0), EC 3.5.4.16
   2,5-Diamino-6-(5'-triphosphoryl-3',4'-trihydroxy-2'-oxopentyl)- amino-4-oxopyrimidine → H2O + 7,8-Dihydroneopterin 3'-triphosphate  (cytosol)
   Genes: FAM21731_RS11390
   KEGG R04639

11. 2-Amino-4-hydroxy-6-(erythro-1,2,3-trihydroxypropyl) dihydropteridine triphosphate phosphohydrolase (alkaline optimum) (rxn03167_c0), EC 3.1.3.1
   3 H2O + 7,8-Dihydroneopterin 3'-triphosphate → 3 Phosphate + 3 H+ + Dihydroneopterin  (cytosol)
   Genes: FAM21731_RS02495
   KEGG R04620

12. 2-amino-4-hydroxy-6-(D-erythro-1,2,3-trihydroxypropyl)-7,8-dihydropteridine glycolaldehyde-lyase (rxn02504_c0), EC 4.1.2.25
   Dihydroneopterin ⇌ Glycolaldehyde + 6-hydroxymethyl dihydropterin  (cytosol)
   Genes: FAM21731_RS11395
   KEGG R03504